# Biosynthesis of secondary metabolites - Arachis duranensis (part 3 of 5)
KEGG pathway adu01110
Organism: Arachis duranensis (Eukaryotes > Plants > Eudicots > Pea family)
Genes are placed on KEGG's reference pathway by orthology. The organism may not use every step.
Only part of this genome's gene assignments is listed here.

Trehalose biosynthesis, D-glucose-1P => trehalose (module M00565, partly present)
(2) ADP-glucose <=> Amylose. ADP-glucose + Amylose <=> ADP + Amylose (R02421, EC 2.4.1.21, 2.4.1.242). Catalysed by starch synthase: 107460496, 107467244, 107471180, 107481700, 107482611, 107486707, 107487213; granule-bound starch synthase: 107465914, 107473063.
(3) Amylose <=> Starch (R02110, EC 2.4.1.18). Catalysed by 1,4-alpha-glucan branching enzyme: 107460223, 107468964, 107476327, 107493894.
(4) Starch <=> Maltodextrin. Starch + n H2O <=> (n+1) Maltodextrin (R11261, EC 3.2.1.68). Catalysed by isoamylase: 107460903, 107479647, 107492834.
(5) Maltodextrin <=> 1-alpha-D-[(1->4)-alpha-D-Glucosyl](n-1)-alpha-D-glucopyranoside. Reaction R01824.
(6) 1-alpha-D-[(1->4)-alpha-D-Glucosyl](n-1)-alpha-D-glucopyranoside <=> alpha,alpha-Trehalose. Reaction R11256.

Mugineic acid biosynthesis, methionine => 3-epihydroxymugineic acid (module M00953, partly present)
(1) L-Methionine <=> S-Adenosyl-L-methionine. Reaction R00177 (107470141, 107492228, 107492339, 107493585, 107495899, 107495906), as in step 1 of module M00368.
(2) S-Adenosyl-L-methionine <=> Nicotianamine. 3 S-Adenosyl-L-methionine <=> 3 5'-Methylthioadenosine + Nicotianamine (R00075, EC 2.5.1.43). Catalysed by nicotianamine synthase: 107459596, 107465178, 107492163.
(3) Nicotianamine <=> 3''-Deamino-3''-oxonicotianamine. Reaction R07277.
(4) 3''-Deamino-3''-oxonicotianamine <=> 2'-Deoxymugineic acid. 2'-Deoxymugineic acid + NAD+ <=> 3''-Deamino-3''-oxonicotianamine + NADH + H+ (R07141, EC 1.1.1.285). Catalysed by 3''-deamino-3''-oxonicotianamine reductase: 107457870, 107490532, 107490533, 107490536, 107490579. Alternatively: 2'-Deoxymugineic acid + NADP+ <=> 3''-Deamino-3''-oxonicotianamine + NADPH + H+ (R07142, EC 1.1.1.285). Catalysed by 3''-deamino-3''-oxonicotianamine reductase: 107457870, 107490532, 107490533, 107490536, 107490579.
(5) 2'-Deoxymugineic acid <=> Mugineic acid. Reaction R07185.
(6) Mugineic acid <=> 3-Epihydroxymugineic acid. Reaction R07186.
(7) From the product of step 4: 2'-Deoxymugineic acid <=> 3-Epihydroxy-2'-deoxymugineic acid. Reaction R07187.
(8) 3-Epihydroxy-2'-deoxymugineic acid <=> 3-Epihydroxymugineic acid. Reaction R12826.

Phenylalanine biosynthesis, chorismate => phenylpyruvate => phenylalanine (module M00024, partly present)
(1) Chorismate <=> Prephenate. Reaction R01715 (107471217, 107486688, 107495557), as in step 1 of module M00040.
(2) Prephenate <=> Phenylpyruvate. Prephenate <=> Phenylpyruvate + H2O + CO2 (R01373, EC 4.2.1.51, 4.2.1.91). Catalysed by arogenate/prephenate dehydratase: 107461874, 107462091, 107466632, 107476433, 107476918, 127741085, 127741130.
(3) Phenylpyruvate <=> L-Phenylalanine. L-Phenylalanine + 2-Oxoglutarate <=> Phenylpyruvate + L-Glutamate (R00694, EC 2.6.1.1, 2.6.1.5, 2.6.1.9). Catalysed by aspartate aminotransferase, chloroplastic: 107495431; tyrosine aminotransferase: 107462233, 107463070, 107478096, 107478521; histidinol-phosphate aminotransferase: 107495625; aspartate aminotransferase, cytoplasmic: 107470766; aspartate aminotransferase, mitochondrial: 107475439, 107478019; bifunctional aspartate aminotransferase and glutamate/aspartate-prephenate aminotransferase: 107469242, 107480382.

Melatonin biosynthesis, plants, tryptophan => serotonin => melatonin (module M00936, partly present)
(1) L-Tryptophan <=> Tryptamine. L-Tryptophan <=> Tryptamine + CO2 (R00685, EC 4.1.1.105, 4.1.1.28). Catalysed by aromatic-L-amino-acid/L-tryptophan decarboxylase: 107472983, 107478509, 107491713.
(2) Tryptamine <=> Serotonin. Reaction R12659.
(3) Serotonin <=> N-Acetylserotonin. Acetyl-CoA + Serotonin <=> CoA + N-Acetylserotonin (R02911, EC 2.3.1.87). Catalysed by aralkylamine N-acetyltransferase: 107470795, 107479042, 107485362.
(4) N-Acetylserotonin <=> Melatonin. S-Adenosyl-L-methionine + N-Acetylserotonin <=> S-Adenosyl-L-homocysteine + Melatonin (R03130, EC 2.1.1.4). Catalysed by caffeic acid 3-O-methyltransferase / acetylserotonin O-methyltransferase / flavone 3'-O-methyltransferase: 107470102; acetylserotonin O-methyltransferase, plant: 107462139, 107468377, 107477973, 107484903.

Further reactions
- trans,trans-Farnesyl diphosphate <=> Presqualene diphosphate. 2 trans,trans-Farnesyl diphosphate <=> Diphosphate + Presqualene diphosphate (R00702, EC 2.5.1.21). Catalysed by farnesyl-diphosphate farnesyltransferase: 107458988, 107476630.
- Presqualene diphosphate <=> Squalene. Presqualene diphosphate + NADPH + H+ <=> Diphosphate + Squalene + NADP+ (R02872, EC 2.5.1.21). Catalysed by farnesyl-diphosphate farnesyltransferase: 107458988, 107476630.
- Squalene <=> (S)-2,3-Epoxysqualene. Squalene + Oxygen + [Reduced NADPH---hemoprotein reductase] <=> (S)-2,3-Epoxysqualene + [Oxidized NADPH---hemoprotein reductase] + H2O (R02874, EC 1.14.14.17). Catalysed by squalene monooxygenase: 107468743, 107480542, 107482392, 107495824.
- Lanosterol <=> 4,4-Dimethyl-5alpha-cholesta-8,14,24-trien-3beta-ol. Lanosterol + 3 [Reduced NADPH---hemoprotein reductase] + 3 Oxygen <=> 4,4-Dimethyl-5alpha-cholesta-8,14,24-trien-3beta-ol + Formate + 3 [Oxidized NADPH---hemoprotein reductase] + 4 H2O (R05640, EC 1.14.14.154). Catalysed by sterol 14alpha-demethylase: 107473174.
- 4,4-Dimethyl-5alpha-cholesta-8,14,24-trien-3beta-ol <=> 14-Demethyllanosterol. 14-Demethyllanosterol + NADP+ <=> 4,4-Dimethyl-5alpha-cholesta-8,14,24-trien-3beta-ol + NADPH + H+ (R05639, EC 1.3.1.70). Catalysed by Delta14-sterol reductase: 107476225, 107485200.
- Zymosterol <=> Fecosterol. S-Adenosyl-L-methionine + Zymosterol <=> S-Adenosyl-L-homocysteine + Fecosterol (R04427, EC 2.1.1.41). Catalysed by sterol 24-C-methyltransferase: 107471578, 107479358.
- Isopentenyl phosphate <=> Isopentenyl diphosphate. ATP + Isopentenyl phosphate <=> ADP + Isopentenyl diphosphate (R10093, EC 2.7.4.26). Catalysed by isopentenyl phosphate kinase: 107489266.
- (S)-2,3-Epoxysqualene <=> beta-Amyrin (R06469, EC 5.4.99.39). Catalysed by beta-amyrin synthase: 107482523.
- beta-Amyrin <=> Oleanolic acid. beta-Amyrin + 3 Oxygen + 3 [Reduced NADPH---hemoprotein reductase] <=> Oleanolic acid + 3 [Oxidized NADPH---hemoprotein reductase] + 4 H2O (R10924, EC 1.14.14.126). Catalysed by beta-amyrin 28-monooxygenase: 107460466.
- (+)-Pinoresinol <=> Lariciresinol. Lariciresinol + NADP+ <=> (+)-Pinoresinol + NADPH + H+ (R10225, EC 1.23.1.1). Catalysed by pinoresinol/lariciresinol reductase: 107475254, 107479134, 107487050, 107487131, 107487132, 127745668.
- Lariciresinol <=> Secoisolariciresinol. Secoisolariciresinol + NADP+ <=> Lariciresinol + NADPH + H+ (R10226, EC 1.23.1.2). Catalysed by pinoresinol/lariciresinol reductase: 107475254, 107479134, 107487050, 107487131, 107487132, 127745668.
- 4-Hydroxybenzoate + all-trans-Polyprenyl diphosphate <=> 4-Hydroxy-3-polyprenylbenzoate. all-trans-Polyprenyl diphosphate + 4-Hydroxybenzoate <=> 4-Hydroxy-3-polyprenylbenzoate + Diphosphate (R05000, EC 2.5.1.39). Catalysed by 4-hydroxybenzoate polyprenyltransferase: 107470777, 107485393.
- 2-Methoxy-6-all-trans-polyprenyl-1,4-benzoquinol <=> 5-Methoxy-2-methyl-3-(all-trans-polyprenyl)benzene-1,4-diol. S-Adenosyl-L-methionine + 2-Methoxy-6-all-trans-polyprenyl-1,4-benzoquinol <=> S-Adenosyl-L-homocysteine + 5-Methoxy-2-methyl-3-(all-trans-polyprenyl)benzene-1,4-diol (R09737, EC 2.1.1.201). Catalysed by 2-methoxy-6-polyprenyl-1,4-benzoquinol methylase: 107463813.
- Indoleglycerol phosphate <=> Indole. Indoleglycerol phosphate <=> Indole + D-Glyceraldehyde 3-phosphate (R02340, EC 4.2.1.20). Catalysed by tryptophan synthase alpha chain: 107493160; tryptophan synthase beta chain: 107477556, 107479542, 107488637, 127741489; tryptophan synthase beta chain: 107471471.
- Canthaxanthin <=> Phoenicoxanthin. Canthaxanthin + 2 Reduced ferredoxin + H+ + Oxygen <=> Phoenicoxanthin + 2 Oxidized ferredoxin + H2O (R07568, EC 1.14.15.24). Catalysed by beta-carotene 3-hydroxylase: 107491106.
- Phoenicoxanthin <=> Astaxanthin. Phoenicoxanthin + 2 Reduced ferredoxin + H+ + Oxygen <=> Astaxanthin + 2 Oxidized ferredoxin + H2O (R07572, EC 1.14.15.24). Catalysed by beta-carotene 3-hydroxylase: 107491106.
- L-Arogenate <=> L-Phenylalanine. L-Arogenate <=> L-Phenylalanine + H2O + CO2 (R00691, EC 4.2.1.51, 4.2.1.91). Catalysed by arogenate/prephenate dehydratase: 107461874, 107462091, 107466632, 107476433, 107476918, 127741085, 127741130.
- L-Glutamate + L-Cysteine => gamma-L-Glutamyl-L-cysteine. ATP + L-Glutamate + L-Cysteine <=> ADP + Orthophosphate + gamma-L-Glutamyl-L-cysteine (R00894, EC 6.3.2.2). Catalysed by glutamate---cysteine ligase: 107479947.
- (S)-2,3-Epoxysqualene <=> Lupeol (R06466, EC 5.4.99.41). Catalysed by lupeol synthase: 107474563, 107490028, 107490080, 107490082, 107490083, 107490087, 107490112.
- beta-Sitosterol <=> Stigmasterol. beta-Sitosterol + NADPH + H+ + Oxygen <=> Stigmasterol + NADP+ + 2 H2O (R07489, EC 1.14.19.41). Catalysed by sterol 22-desaturase: 107468177.
- 24-Methylenecholesterol <=> 24-epi-Campesterol. 24-Methylenecholesterol + NADPH + H+ <=> 24-epi-Campesterol + NADP+ (R11096, EC 1.3.1.-). Catalysed by Delta24-sterol reductase: 107477170.
- 24-epi-Campesterol <=> Brassicasterol. 24-epi-Campesterol + NADPH + H+ + Oxygen <=> Brassicasterol + NADP+ + 2 H2O (R11097, EC 1.14.19.41). Catalysed by sterol 22-desaturase: 107468177.
- Campest-4-en-3-one <=> 5alpha-Campestan-3-one. Campest-4-en-3-one + NADPH + H+ <=> 5alpha-Campestan-3-one + NADP+ (R07429, EC 1.3.1.22). Catalysed by steroid 5-alpha-reductase: 107484826.
- Campestanol <=> 6-Deoxocathasterone. Campestanol + Oxygen + [Reduced NADPH---hemoprotein reductase] <=> 6-Deoxocathasterone + [Oxidized NADPH---hemoprotein reductase] + H2O (R07454, EC 1.14.14.178). Catalysed by steroid 22S-hydroxylase: 107487855.
- 6-Deoxocathasterone <=> 6-Deoxoteasterone. 6-Deoxocathasterone + Oxygen <=> 6-Deoxoteasterone + H2O (R07448, EC 1.14.-.-). Catalysed by 3-epi-6-deoxocathasterone 23-monooxygenase: 107488015; 3-epi-6-deoxocathasterone 23-monooxygenase: 107461434, 107464245.
- 6-Deoxoteasterone <=> 3-Dehydro-6-deoxoteasterone. 6-Deoxoteasterone + [Reduced NADPH---hemoprotein reductase] + Oxygen <=> 3-Dehydro-6-deoxoteasterone + [Oxidized NADPH---hemoprotein reductase] + 2 H2O (R12965, EC 1.14.19.79). Catalysed by 3beta,22alpha-dihydroxysteroid 3-dehydrogenase: 107457722, 107469471, 107469499.
- 6-Oxocampestanol <=> Cathasterone. 6-Oxocampestanol + Oxygen + NADPH <=> Cathasterone + NADP+ + H2O (R07430, EC 1.14.13.-). Catalysed by steroid 22S-hydroxylase: 107487855.
- Cathasterone <=> Teasterone. Cathasterone + Oxygen + Reduced acceptor <=> Teasterone + H2O + Acceptor (R07431, EC 1.14.-.-). Catalysed by 3-epi-6-deoxocathasterone 23-monooxygenase: 107488015; 3-epi-6-deoxocathasterone 23-monooxygenase: 107461434, 107464245.
- Typhasterol <=> Castasterone. Typhasterol + NADPH + H+ + Oxygen <=> Castasterone + NADP+ + H2O (R07470, EC 1.14.-.-). Catalysed by typhasterol/6-deoxotyphasterol 2alpha-hydroxylase: 107464866.
- trans,trans-Farnesyl diphosphate <=> ditrans,polycis-Polyprenyl diphosphate. trans,trans-Farnesyl diphosphate + n Isopentenyl diphosphate <=> ditrans,polycis-Polyprenyl diphosphate + n Diphosphate (R05556, EC 2.5.1.87). Catalysed by ditrans,polycis-polyprenyl diphosphate synthase: 107458383, 107458552, 107463109, 107470426, 107473616, 107474352, 107478761, 107478935, 107488700, 110275658, 127747583.
- trans,trans-Farnesyl diphosphate <=> S-Farnesyl protein. trans,trans-Farnesyl diphosphate + Protein-cysteine <=> S-Farnesyl protein + Diphosphate (R09844, EC 2.5.1.58). Catalysed by protein farnesyltransferase subunit beta: 107462171, 107490784; protein farnesyltransferase/geranylgeranyltransferase type-1 subunit alpha: 107461489.
- S-Farnesyl protein <=> Protein C-terminal S-farnesyl-L-cysteine. S-Farnesyl protein + H2O <=> Protein C-terminal S-farnesyl-L-cysteine + Peptide (R09845, EC 3.4.24.84). Catalysed by STE24 endopeptidase: 107472760, 107472767; intramembrane prenyl-peptidase: 107473883.
- Protein C-terminal S-farnesyl-L-cysteine <=> Protein C-terminal S-farnesyl-L-cysteine methyl ester. S-Adenosyl-L-methionine + Protein C-terminal S-farnesyl-L-cysteine <=> S-Adenosyl-L-homocysteine + Protein C-terminal S-farnesyl-L-cysteine methyl ester (R04496, EC 2.1.1.100). Catalysed by protein-S-isoprenylcysteine O-methyltransferase: 107490573.
- Farnesylcysteine <=> 2-trans,6-trans-Farnesal. Farnesylcysteine + Oxygen + H2O <=> 2-trans,6-trans-Farnesal + L-Cysteine + Hydrogen peroxide (R09562, EC 1.8.3.5, 1.8.3.6). Catalysed by prenylcysteine oxidase / farnesylcysteine lyase: 107463306.
- Protein C-terminal S-farnesyl-L-cysteine <=> Protein C-terminal S-farnesyl-L-cysteine methyl ester. Protein C-terminal S-farnesyl-L-cysteine + Methanol <=> Protein C-terminal S-farnesyl-L-cysteine methyl ester + H2O (R09846, EC 3.1.1.-). Catalysed by prenylcysteine alpha-carboxyl methylesterase: 107471445, 107476978, 127748389.
- Lanosterol <=> 4,4-Dimethyl-5alpha-cholesta-8,14,24-trien-3beta-ol. Lanosterol + 6 Reduced ferredoxin + 6 H+ + 3 Oxygen <=> 4,4-Dimethyl-5alpha-cholesta-8,14,24-trien-3beta-ol + Formate + 6 Oxidized ferredoxin + 4 H2O (R12323, EC 1.14.15.36). Catalysed by sterol 14alpha-demethylase: 107473174.
- Zymosterol <=> 5alpha-Cholest-8-en-3beta-ol. Zymosterol + NADPH + H+ <=> 5alpha-Cholest-8-en-3beta-ol + NADP+ (R07498, EC 1.3.1.72). Catalysed by Delta24-sterol reductase: 107477170.
- Acyl-carrier protein + Malonyl-CoA <=> Malonyl-[acyl-carrier protein]. Malonyl-CoA + Acyl-carrier protein <=> CoA + Malonyl-[acyl-carrier protein] (R01626, EC 2.3.1.39). Catalysed by [acyl-carrier-protein] S-malonyltransferase: 107459743, 107473558.
- Acetyl-CoA + Oxaloacetate <=> Citrate. ATP + Citrate + CoA <=> ADP + Orthophosphate + Acetyl-CoA + Oxaloacetate (R00352, EC 2.3.3.8). Catalysed by ATP citrate (pro-S)-lyase: 107458809, 107462855, 107483416, 107488796, 107492226.
- Acetyl-CoA <=> Malonyl-CoA. ATP + Acetyl-CoA + HCO3- <=> ADP + Orthophosphate + Malonyl-CoA (R00742, EC 6.4.1.2). Catalysed by acetyl-CoA carboxylase, biotin carboxylase subunit: 107479884, 107490129; acetyl-CoA carboxylase carboxyl transferase subunit alpha: 107484825, 107485673; acetyl-CoA carboxylase carboxyl transferase subunit beta: 127743775, 127743776, 127744483, 127744601, 127744602, 127744657, 127748486, accD (54695938); acetyl-CoA carboxylase biotin carboxyl carrier protein: 107465886, 107471174, 107485956, 107486659; acetyl-CoA carboxylase / biotin carboxylase 1: 107460777.
- Acetaldehyde <=> Acetate. Acetaldehyde + NAD+ + H2O <=> Acetate + NADH + H+ (R00710, EC 1.2.1.3). Catalysed by aldehyde dehydrogenase (NAD+): 107460296, 107460705, 107461375, 107463230, 107476800, 107478472, 107479501, 107480197, 107481311, 107490801, 107492283; aldehyde dehydrogenase family 7 member A1: 107479115.
- Acetate <=> Acetyl-CoA. ATP + Acetate + CoA <=> AMP + Diphosphate + Acetyl-CoA (R00235, EC 6.2.1.1). Catalysed by acetyl-CoA synthetase: 107494571; acetate/butyrate---CoA ligase: 107463059.
- Propanoyl-CoA + Acetyl-CoA <=> 2-Methylacetoacetyl-CoA. Propanoyl-CoA + Acetyl-CoA <=> CoA + 2-Methylacetoacetyl-CoA (R00927, EC 2.3.1.16). Catalysed by acetyl-CoA acyltransferase 1: 107474314, 107474842, 107474927.
- cis-beta-D-Glucosyl-2-hydroxycinnamate <=> cis-2-Hydroxycinnamate. cis-beta-D-Glucosyl-2-hydroxycinnamate + H2O <=> cis-2-Hydroxycinnamate + D-Glucose (R04998, EC 3.2.1.21). Catalysed by beta-glucosidase: 107461460, 107462803, 107463056, 107471459, 107476779, 107476780, 107478272, 107481490, 110272385; beta-glucosidase: 107458393, 107471616, 107471877, 107483144, 107493558, 107494462, 107496733; beta-glucosidase: 107466829, 107467282, 107482630, 107482632, 107490671.
- trans-Cinnamate <=> Cinnamoyl-CoA. ATP + trans-Cinnamate + CoA <=> AMP + Diphosphate + Cinnamoyl-CoA (R02255, EC 6.2.1.12). Catalysed by 4-coumarate--CoA ligase: 107459975, 107459985, 107461745, 107463606, 107471588, 107476481, 107477352, 107477353, 107477420, 107482502, 107487138, 107488461.
- Cinnamoyl-CoA <=> p-Coumaroyl-CoA. Cinnamoyl-CoA + [Reduced NADPH---hemoprotein reductase] + Oxygen <=> p-Coumaroyl-CoA + [Oxidized NADPH---hemoprotein reductase] + H2O (R08815, EC 1.14.14.91). Catalysed by trans-cinnamate 4-monooxygenase: 107458104, 107467573, 107474042.
- p-Coumaroyl-CoA <=> p-Coumaroyl quinic acid. p-Coumaroyl-CoA + Quinate <=> CoA + p-Coumaroyl quinic acid (R07432, EC 2.3.1.133). Catalysed by shikimate O-hydroxycinnamoyltransferase: 107461280, 107463770, 107464487, 107468945, 107474816, 107475054, 107478904, 107494459, 107494461, 107494473, 107494576.
- p-Coumaroyl quinic acid <=> Chlorogenate. p-Coumaroyl quinic acid + [Reduced NADPH---hemoprotein reductase] + Oxygen <=> Chlorogenate + [Oxidized NADPH---hemoprotein reductase] + H2O (R04342, EC 1.14.14.96). Catalysed by 5-O-(4-coumaroyl)-D-quinate 3'-monooxygenase: 107494128.
- Caffeoyl-CoA <=> Chlorogenate. Caffeoyl-CoA + Quinate <=> CoA + Chlorogenate (R01945, EC 2.3.1.133). Catalysed by shikimate O-hydroxycinnamoyltransferase: 107461280, 107463770, 107464487, 107468945, 107474816, 107475054, 107478904, 107494459, 107494461, 107494473, 107494576.
- Caffeoyl-CoA <=> Eriodictyol chalcone. Caffeoyl-CoA + 3 Malonyl-CoA <=> Eriodictyol chalcone + 4 CoA + 3 CO2 (R07988, EC 2.3.1.74). Catalysed by chalcone synthase: 107466501, 107477342, 107482389, 107483282, 107483283, 107483284, 107483286, 107483290, 107483324, 107483325, 107483326, 107483328, 107483331, 107483332, 107483333, 107483335, 107483336, 107483337, 107483339, 107483344, 107488455, 107488457, 107494609, 127746490.
- Very-long-chain acyl-CoA + Malonyl-CoA <=> Very-long-chain 3-oxoacyl-CoA. Very-long-chain acyl-CoA + Malonyl-CoA <=> Very-long-chain 3-oxoacyl-CoA + CO2 + CoA (R10825, EC 2.3.1.199). Catalysed by 3-ketoacyl-CoA synthase: 107459080, 107459469, 107459963, 107461593, 107466127, 107466484, 107467395, 107467719, 107468264, 107469608, 107470655, 107471054, 107472052, 107472275, 107472905, 107476662, 107476894, 107483590, 107488496, 107491909.
- Malonyl-CoA <=> Dodecanoyl-[acyl-carrier protein]. Malonyl-CoA + Acetyl-CoA <=> Dodecanoyl-[acyl-carrier protein] (R11671). Catalysed by 3-oxoacyl-[acyl-carrier protein] reductase: 107468923, 107481977, 107494499, 107494500, 107494510, 110272499; enoyl-[acyl-carrier protein] reductase I: 107459120; [acyl-carrier-protein] S-malonyltransferase: 107459743, 107473558.
- 4-Hydroxybenzoate + all-trans-Nonaprenyl diphosphate <=> 3-Nonaprenyl-4-hydroxybenzoate. all-trans-Nonaprenyl diphosphate + 4-Hydroxybenzoate <=> Diphosphate + 3-Nonaprenyl-4-hydroxybenzoate (R07273, EC 2.5.1.39). Catalysed by 4-hydroxybenzoate polyprenyltransferase: 107470777, 107485393.
- (9Z,12Z,15Z)-Octadecatrienoic acid <=> 9(S)-HPOT. (9Z,12Z,15Z)-Octadecatrienoic acid + Oxygen <=> 9(S)-HPOT (R07864, EC 1.13.11.12). Catalysed by lipoxygenase: 107464862, 107468333, 107474788, 107476778, 107476782, 107480797, 107482108, 107491873, 107495645.
- 9(S)-HPOT <=> 9,10-EOT. 9(S)-HPOT <=> 9,10-EOT + H2O (R07865, EC 4.2.1.92). Catalysed by hydroperoxide dehydratase: 107460429, 107471953, 107476727, 107495954.
- (9Z,12Z,15Z)-Octadecatrienoic acid <=> 2(R)-HPOT. (9Z,12Z,15Z)-Octadecatrienoic acid + Oxygen <=> 2(R)-HPOT (R12775, EC 1.13.11.92). Catalysed by fatty acid alpha-dioxygenase: 107490814, 107490985.
- 3-Hexenal <=> 3-Hexenol. 3-Hexenal + NADH + H+ <=> 3-Hexenol + NAD+ (R10783, EC 1.1.1.1). Catalysed by alcohol dehydrogenase class-P: 107460603, 107461402, 107468070, 107470395, 107474850, 107474854.
- Mandelonitrile <=> Hydrogen cyanide. Mandelonitrile <=> Hydrogen cyanide + Benzaldehyde (R01767, EC 4.1.2.10). Catalysed by (R)-mandelonitrile lyase: 107482361.
- L-Cysteine + Hydrogen cyanide <=> 3-Cyano-L-alanine. L-Cysteine + Hydrogen cyanide <=> Hydrogen sulfide + 3-Cyano-L-alanine (R03524, EC 4.4.1.9). Catalysed by L-3-cyanoalanine synthase/ cysteine synthase: 107472470, 107485772.
- 3-Cyano-L-alanine <=> L-Aspartate. 3-Cyano-L-alanine + 2 H2O <=> L-Aspartate + Ammonia (R00486, EC 3.5.5.4). Catalysed by beta-cyano-L-alanine hydratase/nitrilase: 107478319.
- L-Aspartate <=> Oxaloacetate. L-Aspartate + 2-Oxoglutarate <=> Oxaloacetate + L-Glutamate (R00355, EC 2.6.1.1). Catalysed by aspartate aminotransferase, chloroplastic: 107495431; aspartate aminotransferase, cytoplasmic: 107470766; aspartate aminotransferase, mitochondrial: 107475439, 107478019.
- Oxaloacetate <=> Phosphoenolpyruvate. ATP + Oxaloacetate <=> ADP + Phosphoenolpyruvate + CO2 (R00341, EC 4.1.1.49). Catalysed by phosphoenolpyruvate carboxykinase (ATP): 107461046, 107487214.
- Pyruvate <=> Phosphoenolpyruvate. ATP + Pyruvate <=> ADP + Phosphoenolpyruvate (R00200, EC 2.7.1.40). Catalysed by pyruvate kinase: 107463659, 107466105, 107466704, 107466811, 107476229, 107477539, 107483959, 107487576, 107488662, 107489972, 107491078, 107493777.
- Pyruvate <=> Acetyl-CoA. Pyruvate + CoA + NAD+ <=> Acetyl-CoA + CO2 + NADH + H+ (R00209, EC 1.2.1.104). Catalysed by pyruvate dehydrogenase E1 component subunit alpha: 107473065, 107481273, 107488997, 107491901; pyruvate dehydrogenase E1 component subunit beta: 107465059, 107468168, 107482018, 107485714; dihydrolipoyl dehydrogenase: 107462497, 107463020; pyruvate dehydrogenase E2 component (dihydrolipoyllysine-residue acetyltransferase): 107464762, 107466699, 107467488, 107467865.
- Phenylacetothiohydroximate <=> Benzyl-desulfoglucosinolate. UDP-glucose + Phenylacetothiohydroximate <=> UDP + Desulfoglucotropeolin (R03213, EC 2.4.1.195). Catalysed by N-hydroxythioamide S-beta-glucosyltransferase: 107488943, 107491373.
- Caffeate <=> Caffeoyl-CoA. ATP + Caffeate + CoA <=> AMP + Diphosphate + Caffeoyl-CoA (R01943, EC 6.2.1.12). Catalysed by 4-coumarate--CoA ligase: 107459975, 107459985, 107461745, 107463606, 107471588, 107476481, 107477352, 107477353, 107477420, 107482502, 107487138, 107488461.
- Caffeate <=> Ferulate. S-Adenosyl-L-methionine + Caffeate <=> S-Adenosyl-L-homocysteine + Ferulate (R03366, EC 2.1.1.68). Catalysed by caffeic acid 3-O-methyltransferase / acetylserotonin O-methyltransferase / flavone 3'-O-methyltransferase: 107470102.
- Ferulate <=> Feruloyl-CoA. ATP + Ferulate + CoA <=> AMP + Diphosphate + Feruloyl-CoA (R02194, EC 6.2.1.12). Catalysed by 4-coumarate--CoA ligase: 107459975, 107459985, 107461745, 107463606, 107471588, 107476481, 107477352, 107477353, 107477420, 107482502, 107487138, 107488461.
- 5-Hydroxyferuloyl-CoA <=> 5-Hydroxyconiferaldehyde. 5-Hydroxyferuloyl-CoA + NADPH + H+ <=> 5-Hydroxyconiferaldehyde + CoA + NADP+ (R06569, EC 1.2.1.44). Catalysed by cinnamoyl-CoA reductase: 107459741, 107463776.
- 5-Hydroxyconiferaldehyde <=> 5-Hydroxyconiferyl alcohol. 5-Hydroxyconiferaldehyde + NADPH + H+ <=> 5-Hydroxyconiferyl alcohol + NADP+ (R06570, EC 1.1.1.195). Catalysed by cinnamyl-alcohol dehydrogenase: 107467418, 107468574, 107468575, 107468576, 107480351, 107480464, 107493237; cinnamyl-alcohol dehydrogenase: 107481678, 107481679, 107483135, 107483167, 107483252.
- 5-Hydroxyconiferyl alcohol <=> Sinapyl alcohol. 5-Hydroxyconiferyl alcohol + S-Adenosyl-L-methionine <=> Sinapyl alcohol + S-Adenosyl-L-homocysteine (R06577, EC 2.1.1.68). Catalysed by caffeic acid 3-O-methyltransferase / acetylserotonin O-methyltransferase / flavone 3'-O-methyltransferase: 107470102.
- Sinapyl alcohol <=> Syringyl lignin (R03919, EC 1.11.1.7). Catalysed by peroxidase: 107458151, 107458152, 107458153, 107458613, 107458785, 107460286, 107461475, 107461822, 107462031, 107462414, 107463520, 107463671, 107463897, 107464786, 107464951, 107466056, 107466621, 107466751, 107467037, 107467673, 107468403, 107468737, 107468746, 107469283, 107470027, 107470119, 107470263, 107470963, 107471758, 107471763, 107473776, 107473786, 107473797, 107473817, 107475437, 107475604, 107475687, 107477014, 107477192, 107477749, 107480746, 107481407, 107481758, 107483101, 107483147, 107483150, 107483151, 107483152, 107483153, 107483166, 107483676, 107483830, 107485196, 107485218, 107485222, 107487450, 107487572, 107487669, 107487775, 107488005, 107488733, 107491009, 107491254, 107492439, 107492444, 107492884, 107493108, 107493111, 107493236, 107494323, 107494801, 107494816, 107495082, 107495400, 107495621, 107496850, 107496954, 107496990, 127739757, 127744054, 127744258; peroxiredoxin 6: 107481617.
- 5-Hydroxyferuloyl-CoA <=> Sinapoyl-CoA. 5-Hydroxyferuloyl-CoA + S-Adenosyl-L-methionine <=> Sinapoyl-CoA + S-Adenosyl-L-homocysteine (R06578, EC 2.1.1.104). Catalysed by caffeoyl-CoA O-methyltransferase: 107469696, 107474667, 107479787, 107479796, 107490158.
- Feruloyl-CoA <=> 6-Hydroxyferuloyl-CoA. Feruloyl-CoA + 2-Oxoglutarate + Oxygen <=> 6-Hydroxyferuloyl-CoA + Succinate + CO2 (R11549, EC 1.14.11.61). Catalysed by feruloyl-CoA 6-hydroxylase: 107472881.
- Scopoletin <=> Scopolin. UDP-glucose + Scopoletin <=> UDP + Scopolin (R03594, EC 2.4.1.128). Catalysed by scopoletin glucosyltransferase: 107466845, 107475210, 107494580, 107494783.
- Scopoletin <=> Fraxetin. Scopoletin + 2-Oxoglutarate + Oxygen <=> Fraxetin + Succinate + CO2 (R12222, EC 1.14.11.60). Catalysed by scopoletin 8-hydroxylase: 107466129, 107471942, 107480135.
- Fraxetin <=> Sideretin. Fraxetin + [Reduced NADPH---hemoprotein reductase] + Oxygen <=> Sideretin + [Oxidized NADPH---hemoprotein reductase] + H2O (R12223, EC 1.14.14.164). Catalysed by fraxetin 5-hydroxylase: 107460456.
- Ferulate <=> 5-Hydroxyferulic acid. Ferulate + NADPH + H+ + Oxygen <=> 5-Hydroxyferulic acid + NADP+ + H2O (R07440, EC 1.14.13.-). Catalysed by ferulate-5-hydroxylase: 107477118, 107478833, 107488034.
- 5-Hydroxyferulic acid <=> Sinapate. S-Adenosyl-L-methionine + 5-Hydroxyferulic acid <=> S-Adenosyl-L-homocysteine + Sinapate (R02379, EC 2.1.1.68). Catalysed by caffeic acid 3-O-methyltransferase / acetylserotonin O-methyltransferase / flavone 3'-O-methyltransferase: 107470102.
- Sinapate <=> Sinapoyl-CoA. ATP + Sinapate + CoA <=> AMP + Diphosphate + Sinapoyl-CoA (R02221, EC 6.2.1.12). Catalysed by 4-coumarate--CoA ligase: 107459975, 107459985, 107461745, 107463606, 107471588, 107476481, 107477352, 107477353, 107477420, 107482502, 107487138, 107488461.
- 5-Hydroxyferulic acid <=> 5-Hydroxyferuloyl-CoA. 5-Hydroxyferulic acid + CoA + ATP <=> 5-Hydroxyferuloyl-CoA + AMP + Diphosphate (R06583, EC 6.2.1.12). Catalysed by 4-coumarate--CoA ligase: 107459975, 107459985, 107461745, 107463606, 107471588, 107476481, 107477352, 107477353, 107477420, 107482502, 107487138, 107488461.
- L-Tyrosine <=> 3,4-Dihydroxy-L-phenylalanine. Oxygen + 2 L-Tyrosine <=> 2 3,4-Dihydroxy-L-phenylalanine (R00031, EC 1.10.3.1). Catalysed by polyphenol oxidase: 107468533, 107468534, 107480666, 107480670, 107481254, 107486088, 107486089.
- 3,4-Dihydroxy-L-phenylalanine <=> Dopamine. 3,4-Dihydroxy-L-phenylalanine <=> Dopamine + CO2 (R02080, EC 4.1.1.28). Catalysed by aromatic-L-amino-acid/L-tryptophan decarboxylase: 107472983, 107478509, 107491713.
- Dopamine <=> 3,4-Dihydroxyphenylacetaldehyde. Dopamine + H2O + Oxygen <=> 3,4-Dihydroxyphenylacetaldehyde + Ammonia + Hydrogen peroxide (R04300, EC 1.4.3.21). Catalysed by primary-amine oxidase: 107462776, 107464920, 107466862, 107467072, 107467100, 107477883, 107478926, 107488823.
- L-Tyrosine <=> 3-(4-Hydroxyphenyl)pyruvate. L-Tyrosine + 2-Oxoglutarate <=> 3-(4-Hydroxyphenyl)pyruvate + L-Glutamate (R00734, EC 2.6.1.1, 2.6.1.5, 2.6.1.9). Catalysed by aspartate aminotransferase, chloroplastic: 107495431; tyrosine aminotransferase: 107462233, 107463070, 107478096, 107478521; histidinol-phosphate aminotransferase: 107495625; aspartate aminotransferase, cytoplasmic: 107470766; aspartate aminotransferase, mitochondrial: 107475439, 107478019; bifunctional aspartate aminotransferase and glutamate/aspartate-prephenate aminotransferase: 107469242, 107480382.
- L-Tyrosine <=> Tyramine. L-Tyrosine <=> Tyramine + CO2 (R00736, EC 4.1.1.28). Catalysed by aromatic-L-amino-acid/L-tryptophan decarboxylase: 107472983, 107478509, 107491713.
- Caffeic aldehyde <=> Caffeoyl-CoA. Caffeic aldehyde + CoA + NADP+ <=> Caffeoyl-CoA + NADPH + H+ (R01941, EC 1.2.1.44). Catalysed by cinnamoyl-CoA reductase: 107459741, 107463776.
- Caffeic aldehyde <=> Caffeyl alcohol. Caffeic aldehyde + NADPH + H+ <=> Caffeyl alcohol + NADP+ (R06571, EC 1.1.1.195). Catalysed by cinnamyl-alcohol dehydrogenase: 107467418, 107468574, 107468575, 107468576, 107480351, 107480464, 107493237.
- Caffeyl alcohol <=> Coniferyl alcohol. Caffeyl alcohol + S-Adenosyl-L-methionine <=> Coniferyl alcohol + S-Adenosyl-L-homocysteine (R06575, EC 2.1.1.68). Catalysed by caffeic acid 3-O-methyltransferase / acetylserotonin O-methyltransferase / flavone 3'-O-methyltransferase: 107470102.
- Coniferyl alcohol <=> Coniferin. UDP-glucose + Coniferyl alcohol <=> UDP + Coniferin (R02594, EC 2.4.1.111). Catalysed by coniferyl-alcohol glucosyltransferase: 107475468, 107475624, 107475627, 107487880, 107487881.
- Coniferyl alcohol <=> Guaiacyl lignin (R02596, EC 1.11.1.7). Catalysed by peroxidase: 107458151, 107458152, 107458153, 107458613, 107458785, 107460286, 107461475, 107461822, 107462031, 107462414, 107463520, 107463671, 107463897, 107464786, 107464951, 107466056, 107466621, 107466751, 107467037, 107467673, 107468403, 107468737, 107468746, 107469283, 107470027, 107470119, 107470263, 107470963, 107471758, 107471763, 107473776, 107473786, 107473797, 107473817, 107475437, 107475604, 107475687, 107477014, 107477192, 107477749, 107480746, 107481407, 107481758, 107483101, 107483147, 107483150, 107483151, 107483152, 107483153, 107483166, 107483676, 107483830, 107485196, 107485218, 107485222, 107487450, 107487572, 107487669, 107487775, 107488005, 107488733, 107491009, 107491254, 107492439, 107492444, 107492884, 107493108, 107493111, 107493236, 107494323, 107494801, 107494816, 107495082, 107495400, 107495621, 107496850, 107496954, 107496990, 127739757, 127744054, 127744258; peroxiredoxin 6: 107481617.
- Coniferyl alcohol <=> 5-Hydroxyconiferyl alcohol. Coniferyl alcohol + NADPH + H+ + Oxygen <=> 5-Hydroxyconiferyl alcohol + NADP+ + H2O (R06573, EC 1.14.13.-). Catalysed by ferulate-5-hydroxylase: 107477118, 107478833, 107488034.
- Caffeic aldehyde <=> Coniferyl aldehyde. Caffeic aldehyde + S-Adenosyl-L-methionine <=> Coniferyl aldehyde + S-Adenosyl-L-homocysteine (R06574, EC 2.1.1.68). Catalysed by caffeic acid 3-O-methyltransferase / acetylserotonin O-methyltransferase / flavone 3'-O-methyltransferase: 107470102.
- Coniferyl aldehyde <=> Ferulate. Coniferyl aldehyde + H2O + NAD+ <=> Ferulate + NADH + H+ (R05700, EC 1.2.1.68). Catalysed by coniferyl-aldehyde dehydrogenase: 107478690, 107478691, 107490259, 107490260, 107490261.
- Coniferyl aldehyde <=> Ferulate. Coniferyl aldehyde + H2O + NADP+ <=> Ferulate + NADPH + H+ (R05701, EC 1.2.1.68). Catalysed by coniferyl-aldehyde dehydrogenase: 107478690, 107478691, 107490259, 107490260, 107490261.
- 4-Coumaryl alcohol <=> 4-Hydroxycinnamyl alcohol 4-D-glucoside. UDP-glucose + 4-Coumaryl alcohol <=> UDP + 4-Hydroxycinnamyl alcohol 4-D-glucoside (R04005, EC 2.4.1.111). Catalysed by coniferyl-alcohol glucosyltransferase: 107475468, 107475624, 107475627, 107487880, 107487881.
- 4-Coumaryl alcohol <=> p-Hydroxyphenyl lignin (R04007, EC 1.11.1.7). Catalysed by peroxidase: 107458151, 107458152, 107458153, 107458613, 107458785, 107460286, 107461475, 107461822, 107462031, 107462414, 107463520, 107463671, 107463897, 107464786, 107464951, 107466056, 107466621, 107466751, 107467037, 107467673, 107468403, 107468737, 107468746, 107469283, 107470027, 107470119, 107470263, 107470963, 107471758, 107471763, 107473776, 107473786, 107473797, 107473817, 107475437, 107475604, 107475687, 107477014, 107477192, 107477749, 107480746, 107481407, 107481758, 107483101, 107483147, 107483150, 107483151, 107483152, 107483153, 107483166, 107483676, 107483830, 107485196, 107485218, 107485222, 107487450, 107487572, 107487669, 107487775, 107488005, 107488733, 107491009, 107491254, 107492439, 107492444, 107492884, 107493108, 107493111, 107493236, 107494323, 107494801, 107494816, 107495082, 107495400, 107495621, 107496850, 107496954, 107496990, 127739757, 127744054, 127744258; peroxiredoxin 6: 107481617.
- 5-O-Caffeoylshikimic acid <=> Caffeate. 5-O-Caffeoylshikimic acid + H2O <=> Caffeate + Shikimate (R10701, EC 3.1.1.-). Catalysed by caffeoylshikimate esterase: 107467716, 107471517, 107490385, 107491307, 107492479, 107496433.
- Sinapoyl aldehyde <=> Sinapoyl-CoA. Sinapoyl aldehyde + CoA + NADP+ <=> Sinapoyl-CoA + NADPH + H+ (R02220, EC 1.2.1.44). Catalysed by cinnamoyl-CoA reductase: 107459741, 107463776.
- Sinapoyl aldehyde <=> Sinapate. Sinapoyl aldehyde + NAD+ + H2O <=> Sinapate + NADH + H+ (R07441, EC 1.2.1.68). Catalysed by coniferyl-aldehyde dehydrogenase: 107478690, 107478691, 107490259, 107490260, 107490261.
- Sinapoyl aldehyde <=> Sinapate. Sinapoyl aldehyde + NADP+ + H2O <=> Sinapate + NADPH + H+ (R07442, EC 1.2.1.68). Catalysed by coniferyl-aldehyde dehydrogenase: 107478690, 107478691, 107490259, 107490260, 107490261.
- Geranylgeranyl diphosphate <=> Phytyl diphosphate. Geranylgeranyl diphosphate + 3 H+ + 3 NADPH <=> Phytyl diphosphate + 3 NADP+ (R02063, EC 1.3.1.83). Catalysed by geranylgeranyl diphosphate/geranylgeranyl-bacteriochlorophyllide a reductase: 107468034, 107492652, 107496713.
- Geranylgeranyl diphosphate <=> all-trans-Nonaprenyl diphosphate. Geranylgeranyl diphosphate + 5 Isopentenyl diphosphate <=> all-trans-Nonaprenyl diphosphate + 5 Diphosphate (R09251, EC 2.5.1.85). Catalysed by all-trans-nonaprenyl-diphosphate synthase: 107459857.
- (E,E)-Geranyllinalool <=> (E,E)-4,8,12-Trimethyltrideca-1,3,7,11-tetraene. (E,E)-Geranyllinalool + [Reduced NADPH---hemoprotein reductase] + Oxygen <=> (E,E)-4,8,12-Trimethyltrideca-1,3,7,11-tetraene + But-3-en-2-one + [Oxidized NADPH---hemoprotein reductase] + 2 H2O (R10562, EC 1.14.14.58). Catalysed by trimethyltridecatetraene/dimethylnonatriene synthase: 107464639, 107464663.
- ent-7alpha-Hydroxykaur-16-en-19-oic acid <=> 6beta,7beta-Dihydroxykaurenoic acid. ent-7alpha-Hydroxykaur-16-en-19-oic acid + [Reduced NADPH---hemoprotein reductase] + Oxygen <=> 6beta,7beta-Dihydroxykaurenoic acid + [Oxidized NADPH---hemoprotein reductase] + H2O (R06296, EC 1.14.14.107). Catalysed by ent-kaurenoic acid monooxygenase: 107481709, 107483271, 107487552, 107488636.
- all-trans-Neurosporene <=> beta-Zeacarotene (R04801, EC 5.5.1.19). Catalysed by lycopene beta-cyclase: 107492682.
- Dimethylallyl diphosphate <=> tRNA containing 6-isopentenyladenosine. Dimethylallyl diphosphate + tRNA adenine <=> Diphosphate + tRNA containing 6-isopentenyladenosine (R01122, EC 2.5.1.75). Catalysed by tRNA dimethylallyltransferase: 107459856, 107476425.
- cis-Zeatin <=> O-beta-D-Glucopyranosyl-cis-zeatin. UDP-glucose + cis-Zeatin <=> UDP + O-beta-D-Glucopyranosyl-cis-zeatin (R07260, EC 2.4.1.215). Catalysed by cis-zeatin O-glucosyltransferase: 107474566, 107492635.
- Dimethylallyl diphosphate <=> N6-(delta2-Isopentenyl)-adenosine 5'-monophosphate. Dimethylallyl diphosphate + AMP <=> Diphosphate + N6-(delta2-Isopentenyl)-adenosine 5'-monophosphate (R04038, EC 2.5.1.27). Catalysed by adenylate dimethylallyltransferase (cytokinin synthase): 107465524, 107467295, 107475868, 107482664, 107486884, 107492736.
- Dihydrozeatin <=> Dihydrozeatin-O-glucoside. Dihydrozeatin + UDP-glucose <=> Dihydrozeatin-O-glucoside + UDP (R08076, EC 2.4.1.-). Catalysed by UDP-glucosyltransferase 73C: 107493633.
